Galactose metabolism in Fusobacterium varium ATCC 27725
Subsystem of AGORA 1.03 Fusobacterium varium ATCC 27725, a genome-scale metabolic model of Fusobacterium varium ATCC 27725. It holds 6 reactions and 10 genes.

1. 2-dehydro-3-deoxygalactonokinase (DDGALK), EC 2.7.1.178, 2.7.1.58
   2-Dehydro-3-deoxy-D-galactonate + ATP -> 2-Dehydro-3-deoxy-D-galactonate 6-phosphate + ADP + H+  (cytosol)
   Genes: 469618.3.peg.642

2. Galactokinase (GALK)
   ATP + D-Galactose -> ADP + (2R,3R,4S,5R,6R)-3,4,5-trihydroxy-6-(hydroxymethyl)oxan-2-yl phosphate + H+  (cytosol)
   Genes: 469618.3.peg.744

3. Galactose-1-Phosphate Uridylyltransferase (GALT), EC 2.7.7.10, 2.7.7.64
   (2R,3R,4S,5R,6R)-3,4,5-trihydroxy-6-(hydroxymethyl)oxan-2-yl phosphate + H+ + UTP <-> Diphosphate + UDP-D-galactose(2-)  (cytosol)
   Genes: 469618.3.peg.743

4. UDPglucose 4-Epimerase (UDPG4E), EC 5.1.3.2
   UDPglucose <-> UDP-D-galactose(2-)  (cytosol)
   Genes: 469618.3.peg.179 or 469618.3.peg.1903 or 469618.3.peg.2026 or 469618.3.peg.2147 or 469618.3.peg.742

5. UTP-Glucose-1-Phosphate Uridylyltransferase (GALU)
   D-Glucose 1-phosphate + H+ + UTP <-> Diphosphate + UDPglucose  (cytosol)
   Genes: 469618.3.peg.122

6. Tagatose-bisphosphate aldolase (TGBPA), EC 4.1.2.40
   D-Tagatose 1,6-biphosphate <-> Dihydroxyacetone phosphate + Glyceraldehyde 3-phosphate  (cytosol)
   Genes: 469618.3.peg.1212